Metabolic pathways - Emiliania huxleyi (part 7 of 9)
KEGG pathway ehx01100
Organism: Emiliania huxleyi (Eukaryotes > Protists > other Eukaryota > Haptophyta)
Derived from the reference map by orthology, which does not show that the pathway is active here.

## Further reactions
- UTP <=> UDP. UTP + H2O <=> UDP + Orthophosphate (R00159, EC 3.6.1.5). Catalysed by apyrase: EMIHUDRAFT_208241, EMIHUDRAFT_52751.
- dUDP <=> dUMP. ATP + dUMP <=> ADP + dUDP (R02098, EC 2.7.4.9). Catalysed by dTMP kinase: EMIHUDRAFT_122500, TYMK.
- dUMP <=> dCMP. dCMP + H2O <=> dUMP + Ammonia (R01663, EC 3.5.4.12). Catalysed by dCMP deaminase: EMIHUDRAFT_64838.
- D-Proline <=> 1-Pyrroline-2-carboxylate. D-Proline + Oxygen <=> 1-Pyrroline-2-carboxylate + Hydrogen peroxide (R02894, EC 1.4.3.3). Catalysed by D-amino-acid oxidase: EMIHUDRAFT_210589.
- Cadaverine <=> 5-Aminopentanal. Cadaverine + H2O + Oxygen <=> 5-Aminopentanal + Ammonia + Hydrogen peroxide (R06740, EC 1.4.3.21). Catalysed by primary-amine oxidase: EMIHUDRAFT_205572, EMIHUDRAFT_220023, EMIHUDRAFT_242812.
- L-Serine <=> D-Serine (R00589, EC 5.1.1.18). Catalysed by serine racemase: EMIHUDRAFT_308811, EMIHUDRAFT_69724.
- L-Serine <=> Dehydroalanine. L-Serine <=> Dehydroalanine + H2O (R00590, EC 4.3.1.17). Catalysed by L-serine/L-threonine ammonia-lyase: EMIHUDRAFT_201607, EMIHUDRAFT_215130, EMIHUDRAFT_234247.
- L-Serine <=> 5,10-Methylenetetrahydromethanopterin. L-Serine + 5,6,7,8-Tetrahydromethanopterin <=> 5,10-Methylenetetrahydromethanopterin + Glycine + H2O (R09099, EC 2.1.2.1). Catalysed by glycine hydroxymethyltransferase: EMIHUDRAFT_422976, EMIHUDRAFT_424674, EMIHUDRAFT_429491, EMIHUDRAFT_433725, EMIHUDRAFT_455470.
- Chitin <=> N-Acetyl-D-glucosamine. Chitin + H2O <=> N-Acetyl-D-glucosamine + Chitin (R01206, EC 3.2.1.14). Catalysed by chitinase: EMIHUDRAFT_117626; basic endochitinase B: EMIHUDRAFT_353656, EMIHUDRAFT_367772.
- Chitin <=> Chitobiose. Chitin + H2O <=> Chitobiose + Chitin (R02334, EC 3.2.1.14). Catalysed by chitinase: EMIHUDRAFT_117626; basic endochitinase B: EMIHUDRAFT_353656, EMIHUDRAFT_367772.
- Chitobiose <=> N-Acetyl-D-glucosamine. Chitobiose + H2O <=> 2 N-Acetyl-D-glucosamine (R00022, EC 3.2.1.52). Catalysed by hexosaminidase: EMIHUDRAFT_237396, EMIHUDRAFT_238482, EMIHUDRAFT_440875, EMIHUDRAFT_446686.
- Uroporphyrinogen I <=> Coproporphyrinogen I. Uroporphyrinogen I <=> Coproporphyrinogen I + 4 CO2 (R04972, EC 4.1.1.37). Catalysed by uroporphyrinogen decarboxylase: UROD1, UROD2.
- Protoporphyrin <=> Magnesium protoporphyrin. ATP + Protoporphyrin + Magnesium cation + H2O <=> ADP + Orthophosphate + Magnesium protoporphyrin + 2 H+ (R03877, EC 6.6.1.1). Catalysed by magnesium chelatase subunit H: EMIHUDRAFT_309350, EMIHUDRAFT_317426; magnesium chelatase subunit D: EMIHUDRAFT_420555.
- Magnesium protoporphyrin <=> Magnesium protoporphyrin monomethyl ester. S-Adenosyl-L-methionine + Magnesium protoporphyrin <=> S-Adenosyl-L-homocysteine + Magnesium protoporphyrin monomethyl ester (R04237, EC 2.1.1.11). Catalysed by magnesium-protoporphyrin O-methyltransferase: MPMT1 (EMIHUDRAFT_427895), PPMT1 (EMIHUDRAFT_631929).
- Protochlorophyllide <=> Chlorophyllide. Chlorophyllide + NADP+ <=> Protochlorophyllide + NADPH + H+ (R03845, EC 1.3.1.33). Catalysed by protochlorophyllide reductase: EMIHUDRAFT_104745, EMIHUDRAFT_113747, EMIHUDRAFT_210898, EMIHUDRAFT_63485, EMIHUDRAFT_76865.
- Chlorophyllide <=> Chlorophyll a. Chlorophyllide + Phytyl diphosphate <=> Chlorophyll a + Diphosphate (R06284, EC 2.5.1.62). Catalysed by chlorophyll/bacteriochlorophyll a synthase: EMIHUDRAFT_421924, EMIHUDRAFT_430815.
- 7(1)-Hydroxychlorophyllide a <=> Chlorophyllide b. 7(1)-Hydroxychlorophyllide a + NAD+ <=> Chlorophyllide b + NADH + H+ (R08914, EC 1.1.1.294). Catalysed by chlorophyll(ide) b reductase: EMIHUDRAFT_445538, EMIHUDRAFT_445986.
- 7(1)-Hydroxychlorophyllide a <=> Chlorophyllide b. 7(1)-Hydroxychlorophyllide a + NADP+ <=> Chlorophyllide b + NADPH + H+ (R08915, EC 1.1.1.294). Catalysed by chlorophyll(ide) b reductase: EMIHUDRAFT_445538, EMIHUDRAFT_445986.
- Divinylprotochlorophyllide <=> Protochlorophyllide. Divinylprotochlorophyllide + NADPH + H+ <=> Protochlorophyllide + NADP+ (R06896, EC 1.3.1.75). Catalysed by divinyl chlorophyllide a 8-vinyl-reductase: EMIHUDRAFT_426672, EMIHUDRAFT_464355.
- Heme <=> Cytochrome c. Cytochrome c <=> Apocytochrome c + Heme (R02480, EC 4.4.1.17). Catalysed by cytochrome c heme-lyase: EMIHUDRAFT_435905, EMIHUDRAFT_439014, EMIHUDRAFT_440203, EMIHUDRAFT_464044, EMIHUDRAFT_465131.
- Heme <=> Heme O. Heme + H2O + trans,trans-Farnesyl diphosphate <=> Heme O + Diphosphate (R07411, EC 2.5.1.141). Catalysed by heme o synthase: EMIHUDRAFT_466261.
- Heme O <=> Heme A. Heme O + H2O + 2 Acceptor <=> Heme A + 2 Reduced acceptor (R07412, EC 1.17.99.9). Catalysed by heme a synthase: EMIHUDRAFT_415019.
- Heme <=> Biliverdin. Heme + 6 Reduced ferredoxin + 3 Oxygen + 6 H+ <=> Biliverdin + Fe2+ + CO + 6 Oxidized ferredoxin + 3 H2O (R11579, EC 1.14.15.20). Catalysed by heme oxygenase (biliverdin-producing, ferredoxin): EMIHUDRAFT_113033, EMIHUDRAFT_232341, EMIHUDRAFT_356778.
- L-Proline <=> Hydroxyproline. L-Proline + 2-Oxoglutarate + Oxygen <=> Hydroxyproline + Succinate + CO2 (R01252, EC 1.14.11.2). Catalysed by prolyl 4-hydroxylase: EMIHUDRAFT_101851, EMIHUDRAFT_103230, EMIHUDRAFT_117677, EMIHUDRAFT_119786, EMIHUDRAFT_218427, EMIHUDRAFT_222190, EMIHUDRAFT_222496, EMIHUDRAFT_229551, EMIHUDRAFT_236216, EMIHUDRAFT_239956, EMIHUDRAFT_350663, EMIHUDRAFT_367381, EMIHUDRAFT_423042, EMIHUDRAFT_424641, EMIHUDRAFT_431953, EMIHUDRAFT_435815, EMIHUDRAFT_439880, EMIHUDRAFT_440074, EMIHUDRAFT_440940, EMIHUDRAFT_457325, EMIHUDRAFT_465463, EMIHUDRAFT_468503, EMIHUDRAFT_55595, EMIHUDRAFT_55676, EMIHUDRAFT_56349, EMIHUDRAFT_65594, EMIHUDRAFT_65934, EMIHUDRAFT_77912, EMIHUDRAFT_78042, EMIHUDRAFT_99259.
- Hydroxyproline <=> L-1-Pyrroline-3-hydroxy-5-carboxylate. Hydroxyproline + NAD+ <=> L-1-Pyrroline-3-hydroxy-5-carboxylate + NADH + H+ (R03291, EC 1.5.1.2). Catalysed by pyrroline-5-carboxylate reductase: EMIHUDRAFT_111791, EMIHUDRAFT_349043, EMIHUDRAFT_363767, EMIHUDRAFT_61710.
- Hydroxyproline <=> L-1-Pyrroline-3-hydroxy-5-carboxylate. Hydroxyproline + NADP+ <=> L-1-Pyrroline-3-hydroxy-5-carboxylate + NADPH + H+ (R03293, EC 1.5.1.2). Catalysed by pyrroline-5-carboxylate reductase: EMIHUDRAFT_111791, EMIHUDRAFT_349043, EMIHUDRAFT_363767, EMIHUDRAFT_61710.
- alpha-D-Ribose 1-phosphate <=> D-Ribose 5-phosphate (R01057, EC 5.4.2.2). Catalysed by phosphoglucomutase: EMIHUDRAFT_102390, PGM_PMM, EMIHUDRAFT_441403.
- UMP <=> Uridine. UMP + H2O <=> Uridine + Orthophosphate (R00963, EC 3.1.3.5). Catalysed by 5'-nucleotidase: NTD5, EMIHUDRAFT_119690, EMIHUDRAFT_202775, EMIHUDRAFT_214750, NTD2, NTD1, NTD3.
- UMP <=> Uracil. UMP + Diphosphate <=> Uracil + 5-Phospho-alpha-D-ribose 1-diphosphate (R00966, EC 2.4.2.9). Catalysed by uracil phosphoribosyltransferase: EMIHUDRAFT_359108, EMIHUDRAFT_359862, EMIHUDRAFT_445511.
- Riboflavin <=> FMN. FMN + H2O <=> Riboflavin + Orthophosphate (R00548, EC 3.1.3.102, 3.1.3.2). Catalysed by tartrate-resistant acid phosphatase type 5: EMIHUDRAFT_231396, EMIHUDRAFT_362183, EMIHUDRAFT_441167; FMN hydrolase / 5-amino-6-(5-phospho-D-ribitylamino)uracil phosphatase: EMIHUDRAFT_56527, EMIHUDRAFT_60453.
- Thiamin diphosphate <=> Thiamin monophosphate. Thiamin diphosphate + H2O <=> Thiamin monophosphate + Orthophosphate (R00615, EC 3.6.1.15). Catalysed by nucleoside-triphosphatase: EMIHUDRAFT_250437, EMIHUDRAFT_253875.
- Thiamin diphosphate <=> Thiamin triphosphate. Thiamin triphosphate + H2O <=> Thiamin diphosphate + Orthophosphate (R00618, EC 3.6.1.28). Catalysed by thiamine-triphosphatase: EMIHUDRAFT_453444, EMIHUDRAFT_458212.
- Thiamin diphosphate <=> Thiamin triphosphate. Thiamin diphosphate + ADP <=> Thiamin triphosphate + AMP (R11319, EC 2.7.4.3). Catalysed by adenylate kinase: EMIHUDRAFT_210386, EMIHUDRAFT_244011, EMIHUDRAFT_444171, EMIHUDRAFT_444955, EMIHUDRAFT_65821, EMIHUDRAFT_71775, EMIHUDRAFT_96865.
- 1-Phosphatidyl-D-myo-inositol <=> Inositol 1-phosphate. 1-Phosphatidyl-D-myo-inositol + H2O <=> Inositol 1-phosphate + 1,2-Diacyl-sn-glycerol (R03332, EC 3.1.4.11, 3.1.4.3). Catalysed by phospholipase C: EMIHUDRAFT_245339, EMIHUDRAFT_99040; phosphatidylinositol phospholipase C, delta: EMIHUDRAFT_100814, EMIHUDRAFT_107969, EMIHUDRAFT_113919, EMIHUDRAFT_116213, EMIHUDRAFT_99535; phosphatidylinositol phospholipase C, beta: EMIHUDRAFT_121888; phosphatidylinositol phospholipase C, epsilon: EMIHUDRAFT_462595; phosphatidylinositol phospholipase C, eta: EMIHUDRAFT_209393, EMIHUDRAFT_248696.
- Inositol 1-phosphate <=> myo-Inositol. Inositol 1-phosphate + H2O <=> myo-Inositol + Orthophosphate (R01185, EC 3.1.3.25). Catalysed by myo-inositol-1(or 4)-monophosphatase: EMIHUDRAFT_310251, EMIHUDRAFT_452181, EMIHUDRAFT_454461, EMIHUDRAFT_77518; inositol-phosphate phosphatase / L-galactose 1-phosphate phosphatase: EMIHUDRAFT_66633, EMIHUDRAFT_73492.
- myo-Inositol + CDP-diacylglycerol <=> 1-Phosphatidyl-D-myo-inositol. CDP-diacylglycerol + myo-Inositol <=> CMP + 1-Phosphatidyl-D-myo-inositol (R01802, EC 2.7.8.11). Catalysed by CDP-diacylglycerol--inositol 3-phosphatidyltransferase: EMIHUDRAFT_450370.
- 1-Phosphatidyl-D-myo-inositol <=> 1-Phosphatidyl-1D-myo-inositol 3-phosphate. ATP + 1-Phosphatidyl-D-myo-inositol <=> ADP + 1-Phosphatidyl-1D-myo-inositol 3-phosphate (R03362, EC 2.7.1.137). Catalysed by phosphatidylinositol 3-kinase: VPS34-2 (EMIHUDRAFT_631972).
- 1-Phosphatidyl-D-myo-inositol <=> 1-Phosphatidyl-1D-myo-inositol 3-phosphate. 1-Phosphatidyl-1D-myo-inositol 3-phosphate + H2O <=> 1-Phosphatidyl-D-myo-inositol + Orthophosphate (R03363, EC 3.1.3.67). Catalysed by phosphatidylinositol-3,4,5-trisphosphate 3-phosphatase and dual-specificity protein phosphatase PTEN: EMIHUDRAFT_195717, EMIHUDRAFT_437207.
- 1-Phosphatidyl-1D-myo-inositol 4-phosphate <=> 1-Phosphatidyl-D-myo-inositol 4,5-bisphosphate. 1-Phosphatidyl-D-myo-inositol 4,5-bisphosphate + H2O <=> 1-Phosphatidyl-1D-myo-inositol 4-phosphate + Orthophosphate (R04404, EC 3.1.3.36). Catalysed by inositol polyphosphate 5-phosphatase INPP5B/F: EMIHUDRAFT_248361; inositol polyphosphate 5-phosphatase INPP5E: EMIHUDRAFT_237248; synaptojanin: EMIHUDRAFT_227496, EMIHUDRAFT_465507.
- Menaquinone <=> Menaquinol. Menaquinone + H+ + NADH <=> Menaquinol + NAD+ (R02964, EC 1.6.5.2). Catalysed by NAD(P)H dehydrogenase (quinone): EMIHUDRAFT_437755, EMIHUDRAFT_444664.
- 2-Polyprenyl-6-methoxy-1,4-benzoquinone <=> 2-Polyprenyl-3-methyl-6-methoxy-1,4-benzoquinone. 2-Polyprenyl-6-methoxy-1,4-benzoquinone + S-Adenosyl-L-methionine <=> 2-Polyprenyl-3-methyl-6-methoxy-1,4-benzoquinone + S-Adenosyl-L-homocysteine (R08774). Catalysed by 2-methoxy-6-polyprenyl-1,4-benzoquinol methylase: EMIHUDRAFT_74671, EMIHUDRAFT_75975.
- alpha,alpha-Trehalose <=> D-Glucose. alpha,alpha-Trehalose + H2O <=> 2 D-Glucose (R00010, EC 3.2.1.28). Catalysed by alpha,alpha-trehalase: EMIHUDRAFT_225554, EMIHUDRAFT_234754.
- UDP-glucose <=> alpha,alpha'-Trehalose 6-phosphate. UDP-glucose + alpha-D-Glucose 6-phosphate <=> UDP + alpha,alpha'-Trehalose 6-phosphate (R02737, EC 2.4.1.15). Catalysed by trehalose 6-phosphate synthase: EMIHUDRAFT_40729; trehalose 6-phosphate synthase/phosphatase: EMIHUDRAFT_427087, EMIHUDRAFT_439656, EMIHUDRAFT_450110, EMIHUDRAFT_450438, EMIHUDRAFT_465097, EMIHUDRAFT_465622, EMIHUDRAFT_465664, TPS2 (EMIHUDRAFT_469199), EMIHUDRAFT_558042, TPS1 (EMIHUDRAFT_632219).
- alpha,alpha'-Trehalose 6-phosphate <=> alpha,alpha-Trehalose. alpha,alpha'-Trehalose 6-phosphate + H2O <=> alpha,alpha-Trehalose + Orthophosphate (R02778, EC 3.1.3.12). Catalysed by trehalose 6-phosphate phosphatase: EMIHUDRAFT_206459, EMIHUDRAFT_434918, EMIHUDRAFT_68198, EMIHUDRAFT_78477; trehalose 6-phosphate synthase/phosphatase: EMIHUDRAFT_427087, EMIHUDRAFT_439656, EMIHUDRAFT_450110, EMIHUDRAFT_450438, EMIHUDRAFT_465097, EMIHUDRAFT_465622, EMIHUDRAFT_465664, TPS2, EMIHUDRAFT_558042, TPS1.
- Cellulose <=> Cellobiose. Cellulose + H2O <=> Cellulose + Cellobiose (R02886, EC 3.2.1.91). Catalysed by cellulose 1,4-beta-cellobiosidase: EMIHUDRAFT_448008.
- Cellobiose <=> D-Glucose. Cellobiose + H2O <=> 2 D-Glucose (R00306, EC 3.2.1.21). Catalysed by beta-glucosidase: EMIHUDRAFT_103655; beta-glucosidase: EMIHUDRAFT_104185, EMIHUDRAFT_235923, EMIHUDRAFT_239718, EMIHUDRAFT_432641, EMIHUDRAFT_452503, EMIHUDRAFT_468499, EMIHUDRAFT_95707, EMIHUDRAFT_96385.
- Cellulose <=> Cellodextrin. Cellulose + H2O <=> Cellulose + Cellodextrin (R11307, EC 3.2.1.4). Catalysed by endoglucanase: EMIHUDRAFT_103671, EMIHUDRAFT_111956, EMIHUDRAFT_194181, EMIHUDRAFT_218458, EMIHUDRAFT_233753, EMIHUDRAFT_247718.
- Cellodextrin <=> Cellobiose. Cellodextrin + (n-2) H2O <=> (n-2) D-Glucose + Cellobiose (R02887, EC 3.2.1.21). Catalysed by beta-glucosidase: EMIHUDRAFT_103655; beta-glucosidase: EMIHUDRAFT_104185, EMIHUDRAFT_235923, EMIHUDRAFT_239718, EMIHUDRAFT_432641, EMIHUDRAFT_452503, EMIHUDRAFT_468499, EMIHUDRAFT_95707, EMIHUDRAFT_96385.
- Cellodextrin <=> Cellobiose (R11308, EC 3.2.1.4, 3.2.1.91). Catalysed by endoglucanase: EMIHUDRAFT_103671, EMIHUDRAFT_111956, EMIHUDRAFT_194181, EMIHUDRAFT_218458, EMIHUDRAFT_233753, EMIHUDRAFT_247718; cellulose 1,4-beta-cellobiosidase: EMIHUDRAFT_448008.
- 1,3-beta-D-Glucan <=> D-Glucose. 1,3-beta-D-Glucan + H2O <=> D-Glucose + 1,3-beta-D-Glucan (R00308, EC 3.2.1.58). Catalysed by glucan 1,3-beta-glucosidase: EMIHUDRAFT_103819, EMIHUDRAFT_116945, EMIHUDRAFT_194789, B13G1 (EMIHUDRAFT_206660), EMIHUDRAFT_217059, EMIHUDRAFT_252038, EMIHUDRAFT_438171, EMIHUDRAFT_445914.
- beta-D-Glucoside <=> D-Glucose. beta-D-Glucoside + H2O <=> D-Glucose + ROH (R03527, EC 3.2.1.21). Catalysed by beta-glucosidase: EMIHUDRAFT_103655; beta-glucosidase: EMIHUDRAFT_104185, EMIHUDRAFT_235923, EMIHUDRAFT_239718, EMIHUDRAFT_432641, EMIHUDRAFT_452503, EMIHUDRAFT_468499, EMIHUDRAFT_95707, EMIHUDRAFT_96385.
- UDP-glucuronate <=> UDP-apiose. UDP-glucuronate <=> UDP-apiose + CO2 (R01386). Catalysed by UDP-apiose/xylose synthase: EMIHUDRAFT_317489.
- D-Glucuronolactone <=> D-Glucarate. D-Glucuronolactone + NAD+ + 2 H2O <=> D-Glucarate + NADH + H+ (R02957, EC 1.2.1.3). Catalysed by aldehyde dehydrogenase (NAD+): EMIHUDRAFT_441906, ALDH3.
- Indole-3-acetaldehyde <=> Indole-3-acetate. Indole-3-acetaldehyde + NAD+ + H2O <=> Indole-3-acetate + NADH + H+ (R02678, EC 1.2.1.3). Catalysed by aldehyde dehydrogenase (NAD+): EMIHUDRAFT_441906, ALDH3.
- Indolepyruvate <=> Indole-3-acetate. Indolepyruvate + NADPH + H+ + Oxygen <=> Indole-3-acetate + NADP+ + H2O + CO2 (R10181, EC 1.14.13.168). Catalysed by indole-3-pyruvate monooxygenase: EMIHUDRAFT_110835, EMIHUDRAFT_53289.
- (Indol-3-yl)acetamide <=> 3-Indoleacetonitrile. (Indol-3-yl)acetamide <=> 3-Indoleacetonitrile + H2O (R04020, EC 4.2.1.84). Catalysed by nitrile hydratase subunit alpha: EMIHUDRAFT_449479.
- 3-Indoleacetonitrile <=> Indole-3-acetate. 3-Indoleacetonitrile + 2 H2O <=> Indole-3-acetate + Ammonia (R03093, EC 3.5.5.1). Catalysed by nitrilase: EMIHUDRAFT_443806.
- L-Formylkynurenine <=> Formylanthranilate. L-Formylkynurenine + H2O <=> Formylanthranilate + L-Alanine (R03936, EC 3.7.1.3). Catalysed by kynureninase: EMIHUDRAFT_61628.
- Anthranilate <=> L-Kynurenine. L-Kynurenine + H2O <=> Anthranilate + L-Alanine (R00987, EC 3.7.1.3). Catalysed by kynureninase: EMIHUDRAFT_61628.
- L-Kynurenine <=> 4-(2-Aminophenyl)-2,4-dioxobutanoate. L-Kynurenine + 2-Oxoglutarate <=> 4-(2-Aminophenyl)-2,4-dioxobutanoate + L-Glutamate (R01956, EC 2.6.1.7). Catalysed by kynurenine/2-aminoadipate aminotransferase: EMIHUDRAFT_452800, EMIHUDRAFT_470587, EMIHUDRAFT_68512, EMIHUDRAFT_95037.
- Nicotinate D-ribonucleotide <=> Deamino-NAD+. Deamino-NAD+ + H2O <=> AMP + Nicotinate D-ribonucleotide (R03004, EC 3.6.1.22). Catalysed by NAD+ diphosphatase: EMIHUDRAFT_204146.
- Nicotinate D-ribonucleotide <=> Nicotinate D-ribonucleoside. Nicotinate D-ribonucleotide + H2O <=> Nicotinate D-ribonucleoside + Orthophosphate (R03346, EC 3.1.3.5, 3.1.3.-). Catalysed by 5'-nucleotidase: NTD5, EMIHUDRAFT_119690, EMIHUDRAFT_202775, EMIHUDRAFT_214750, NTD2, NTD1, NTD3; IMP and pyridine-specific 5'-nucleotidase: EMIHUDRAFT_231552, EMIHUDRAFT_455795.
- NAD+ <=> NADP+. ATP + NAD+ <=> ADP + NADP+ (R00104, EC 2.7.1.23). Catalysed by NAD+ kinase: EMIHUDRAFT_67594.
- NAD+ <=> Nicotinamide. NAD+ + Histone N6-acetyl-L-lysine + H2O <=> Nicotinamide + Histone-L-lysine + O-Acetyl-ADP-ribose + H+ (R10633, EC 2.3.1.286). Catalysed by NAD-dependent protein deacetylase sirtuin 2: EMIHUDRAFT_110864, EMIHUDRAFT_122167, EMIHUDRAFT_450371, EMIHUDRAFT_76502; NAD-dependent protein deacetylase sirtuin 3: EMIHUDRAFT_65804, EMIHUDRAFT_77385; NAD-dependent protein deacetylase/lipoamidase sirtuin 4: EMIHUDRAFT_44556; NAD-dependent protein deacetylase sirtuin 6: EMIHUDRAFT_107631, EMIHUDRAFT_67933; NAD-dependent protein deacetylase sirtuin 7: EMIHUDRAFT_449256, EMIHUDRAFT_455283, EMIHUDRAFT_460044, EMIHUDRAFT_460268.
- NAD+ <=> Nicotinamide. NAD+ + Protein N6-acetyl-L-lysine + H2O <=> Nicotinamide + Protein lysine + O-Acetyl-ADP-ribose + H+ (R10634, EC 2.3.1.286). Catalysed by NAD-dependent protein deacetylase sirtuin 2: EMIHUDRAFT_110864, EMIHUDRAFT_122167, EMIHUDRAFT_450371, EMIHUDRAFT_76502; NAD-dependent protein deacetylase sirtuin 3: EMIHUDRAFT_65804, EMIHUDRAFT_77385; NAD-dependent protein deacetylase/lipoamidase sirtuin 4: EMIHUDRAFT_44556; NAD-dependent protein deacetylase sirtuin 6: EMIHUDRAFT_107631, EMIHUDRAFT_67933; NAD-dependent protein deacetylase sirtuin 7: EMIHUDRAFT_449256, EMIHUDRAFT_455283, EMIHUDRAFT_460044, EMIHUDRAFT_460268.
- NAD+ <=> NADP+. NADPH + NAD+ + H+ <=> NADP+ + NADH + H+ (R13176, EC 7.1.1.1). Catalysed by proton-translocating NAD(P)+ transhydrogenase: EMIHUDRAFT_426015, EMIHUDRAFT_464280.
- dGDP <=> dGTP. dGTP + Pyruvate <=> dGDP + Phosphoenolpyruvate (R01858, EC 2.7.1.40). Catalysed by pyruvate kinase: EMIHUDRAFT_433474, PYRK2, EMIHUDRAFT_70323.
- dGDP <=> dGMP. ATP + dGMP <=> ADP + dGDP (R02090, EC 2.7.4.8). Catalysed by guanylate kinase: EMIHUDRAFT_309931, EMIHUDRAFT_450399, EMIHUDRAFT_460305, EMIHUDRAFT_46322, EMIHUDRAFT_47738, EMIHUDRAFT_74366.
- dCDP <=> dCMP. ATP + dCMP <=> ADP + dCDP (R01665, EC 2.7.4.14). Catalysed by UMP-CMP kinase: EMIHUDRAFT_429140.
- dCDP <=> dCMP. dCDP + H2O <=> dCMP + Orthophosphate (R01667, EC 3.6.1.12). Catalysed by dCTP diphosphatase: EMIHUDRAFT_58748, EMIHUDRAFT_66958.
- Links Enzyme N6-(lipoyl)lysine + 4-Methyl-2-oxopentanoate and [Dihydrolipoyllysine-residue (2-methylpropanoyl)transferase] S-(3-methylbutanoyl)dihydrolipoyllysine. 4-Methyl-2-oxopentanoate + Enzyme N6-(lipoyl)lysine <=> [Dihydrolipoyllysine-residue (2-methylpropanoyl)transferase] S-(3-methylbutanoyl)dihydrolipoyllysine + CO2 (R01702, EC 1.2.4.4). Catalysed by 2-oxoisovalerate dehydrogenase E1 component subunit alpha: EMIHUDRAFT_314272, EMIHUDRAFT_315176, EMIHUDRAFT_421173, EMIHUDRAFT_442181, EMIHUDRAFT_443540; 2-oxoisovalerate dehydrogenase E1 component subunit beta: EMIHUDRAFT_449867, EMIHUDRAFT_457636.
- 1,4-beta-D-Mannan <=> D-Mannose. 1,4-beta-D-Mannan + (n-1) H2O <=> n D-Mannose (R01332, EC 3.2.1.78). Catalysed by mannan endo-1,4-beta-mannosidase: EMIHUDRAFT_208759, EMIHUDRAFT_225848.
- GDP-mannose <=> GDP-L-gulose (R07672, EC 5.1.3.18). Catalysed by GDP-D-mannose 3', 5'-epimerase: EMIHUDRAFT_433869.
- GDP-L-gulose <=> GDP-L-galactose (R07673, EC 5.1.3.-). Catalysed by GDP-D-mannose 3', 5'-epimerase: EMIHUDRAFT_433869.
- Oxalate <=> Oxalyl-CoA. ATP + Oxalate + CoA <=> AMP + Diphosphate + Oxalyl-CoA (R01558, EC 6.2.1.8). Catalysed by oxalate---CoA ligase: EMIHUDRAFT_61069, EMIHUDRAFT_71614.
- D-Arginine <=> 5-Guanidino-2-oxopentanoate. D-Arginine + H2O + Oxygen <=> 5-Guanidino-2-oxopentanoate + Ammonia + Hydrogen peroxide (R02923, EC 1.4.3.3). Catalysed by D-amino-acid oxidase: EMIHUDRAFT_210589.
- Pyridoxal phosphate <=> Pyridoxamine phosphate. Pyridoxamine phosphate + H2O + Oxygen <=> Pyridoxal phosphate + Ammonia + Hydrogen peroxide (R00277, EC 1.4.3.5). Catalysed by pyridoxamine 5'-phosphate oxidase: EMIHUDRAFT_432609.
- Pyridoxamine phosphate <=> Pyridoxamine. ATP + Pyridoxamine <=> ADP + Pyridoxamine phosphate (R02493, EC 2.7.1.35). Catalysed by pyridoxine kinase: EMIHUDRAFT_44317, EMIHUDRAFT_45753.
- Pyridoxamine phosphate <=> Pyridoxamine. Pyridoxamine + Orthophosphate <=> Pyridoxamine phosphate + H2O (R02494, EC 3.1.3.74). Catalysed by pyridoxal phosphate phosphatase PHOSPHO2: EMIHUDRAFT_350751, EMIHUDRAFT_366828.
- D-Gluconic acid <=> D-Glucono-1,5-lactone. D-Glucono-1,5-lactone + H2O <=> D-Gluconic acid (R01519, EC 3.1.1.17). Catalysed by gluconolactonase: EMIHUDRAFT_211448, EMIHUDRAFT_240728, EMIHUDRAFT_435448, EMIHUDRAFT_446776, EMIHUDRAFT_461722.
- D-Glucono-1,5-lactone <=> beta-D-Glucose. beta-D-Glucose + Oxygen <=> D-Glucono-1,5-lactone + Hydrogen peroxide (R01522, EC 1.1.3.5). Catalysed by hexose oxidase: EMIHUDRAFT_72693.
- O-Phospho-L-serine <=> L-Cysteine. O-Phospho-L-serine + Hydrogen sulfide <=> L-Cysteine + Orthophosphate (R07274, EC 2.5.1.47). Catalysed by cysteine synthase: EMIHUDRAFT_42684, EMIHUDRAFT_435967, EMIHUDRAFT_440100, EMIHUDRAFT_445218, EMIHUDRAFT_445667, EMIHUDRAFT_460677, EMIHUDRAFT_74893.
- Tryptamine <=> Indole-3-acetaldehyde. Tryptamine + H2O + Oxygen <=> Indole-3-acetaldehyde + Ammonia + Hydrogen peroxide (R02173, EC 1.4.3.4). Catalysed by monoamine oxidase: EMIHUDRAFT_244346.
- Estrone <=> Estradiol-17beta. Estradiol-17beta + NAD+ <=> Estrone + NADH + H+ (R02352, EC 1.1.1.62). Catalysed by 17beta-estradiol 17-dehydrogenase / very-long-chain 3-oxoacyl-CoA reductase: EMIHUDRAFT_414681.
- Estriol <=> 16alpha-Hydroxyestrone. Estriol + NAD+ <=> 16alpha-Hydroxyestrone + NADH + H+ (R04681, EC 1.1.1.62). Catalysed by 17beta-estradiol 17-dehydrogenase / very-long-chain 3-oxoacyl-CoA reductase: EMIHUDRAFT_414681.
- Estriol <=> 16alpha-Hydroxyestrone. Estriol + NADP+ <=> 16alpha-Hydroxyestrone + NADPH + H+ (R04682, EC 1.1.1.62). Catalysed by 17beta-estradiol 17-dehydrogenase / very-long-chain 3-oxoacyl-CoA reductase: EMIHUDRAFT_414681.
- Estrone <=> Estradiol-17beta. Estradiol-17beta + NADP+ <=> Estrone + NADPH + H+ (R02353, EC 1.1.1.62). Catalysed by 17beta-estradiol 17-dehydrogenase / very-long-chain 3-oxoacyl-CoA reductase: EMIHUDRAFT_414681.
- dTMP <=> dTDP. dTDP + H2O <=> dTMP + Orthophosphate (R02092, EC 3.6.1.5). Catalysed by apyrase: EMIHUDRAFT_208241, EMIHUDRAFT_52751.
- dTDP <=> dTTP. dTTP + H2O <=> dTDP + Orthophosphate (R02095, EC 3.6.1.5). Catalysed by apyrase: EMIHUDRAFT_208241, EMIHUDRAFT_52751.
- Thymidine <=> dTMP. dTMP + H2O <=> Thymidine + Orthophosphate (R01569, EC 3.1.3.5). Catalysed by 5'-nucleotidase: NTD5, EMIHUDRAFT_119690, EMIHUDRAFT_202775, EMIHUDRAFT_214750, NTD2, NTD1, NTD3.
- Urea <=> HCO3-. Urea + 2 H2O <=> HCO3- + 2 Ammonia (R13420, EC 3.5.1.5). Catalysed by urease: URE1 (EMIHUDRAFT_423558), URE2 (EMIHUDRAFT_423772).
- HCO3- <=> CO2. HCO3- + H+ <=> CO2 + H2O (R10092, EC 4.2.1.1). Catalysed by carbonic anhydrase: EMIHUDRAFT_233460, EMIHUDRAFT_62679.
- 6-Pyruvoyltetrahydropterin <=> 6-Lactoyl-5,6,7,8-tetrahydropterin. 6-Lactoyl-5,6,7,8-tetrahydropterin + NADP+ <=> 6-Pyruvoyltetrahydropterin + NADPH + H+ (R04285, EC 1.1.1.184). Catalysed by carbonyl reductase 1: EMIHUDRAFT_100056, EMIHUDRAFT_106817, EMIHUDRAFT_114810, EMIHUDRAFT_198354, EMIHUDRAFT_199868, EMIHUDRAFT_231395, EMIHUDRAFT_239732, EMIHUDRAFT_240561, EMIHUDRAFT_250847.
- 7,8-Dihydrobiopterin <=> Sepiapterin. 7,8-Dihydrobiopterin + NADP+ <=> Sepiapterin + NADPH + H+ (R02975, EC 1.1.1.184). Catalysed by carbonyl reductase 1: EMIHUDRAFT_100056, EMIHUDRAFT_106817, EMIHUDRAFT_114810, EMIHUDRAFT_198354, EMIHUDRAFT_199868, EMIHUDRAFT_231395, EMIHUDRAFT_239732, EMIHUDRAFT_240561, EMIHUDRAFT_250847.
- 4a-Hydroxytetrahydrobiopterin <=> Dihydrobiopterin. 4a-Hydroxytetrahydrobiopterin <=> Dihydrobiopterin + H2O (R04734, EC 4.2.1.96). Catalysed by 4a-hydroxytetrahydrobiopterin dehydratase: EMIHUDRAFT_207867, EMIHUDRAFT_59448.
- Naringenin <=> Naringenin 7-O-beta-D-glucoside. Naringenin 7-O-beta-D-glucoside + H2O <=> Naringenin + beta-D-Glucose (R13081, EC 3.2.1.21). Catalysed by beta-glucosidase: EMIHUDRAFT_104185, EMIHUDRAFT_235923, EMIHUDRAFT_239718, EMIHUDRAFT_432641, EMIHUDRAFT_452503, EMIHUDRAFT_468499, EMIHUDRAFT_95707, EMIHUDRAFT_96385.
- N-Acetylneuraminate <=> N-Acetyl-D-mannosamine. N-Acetylneuraminate <=> N-Acetyl-D-mannosamine + Pyruvate (R01811, EC 4.1.3.3). Catalysed by N-acetylneuraminate lyase: EMIHUDRAFT_367275, EMIHUDRAFT_437491.
- Tyramine <=> 4-Hydroxyphenylacetaldehyde. Tyramine + H2O + Oxygen <=> 4-Hydroxyphenylacetaldehyde + Ammonia + Hydrogen peroxide (R02382, EC 1.4.3.21, 1.4.3.4). Catalysed by monoamine oxidase: EMIHUDRAFT_244346; primary-amine oxidase: EMIHUDRAFT_205572, EMIHUDRAFT_220023, EMIHUDRAFT_242812.
- 1,3-Diaminopropane <=> 3-Aminopropanal. 1,3-Diaminopropane + Oxygen + H2O <=> 3-Aminopropanal + Ammonia + Hydrogen peroxide (R03139, EC 1.4.3.21). Catalysed by primary-amine oxidase: EMIHUDRAFT_205572, EMIHUDRAFT_220023, EMIHUDRAFT_242812.
- (S)-4-Hydroxymandelonitrile <=> Dhurrin. Dhurrin + H2O <=> (S)-4-Hydroxymandelonitrile + beta-D-Glucose (R10035, EC 3.2.1.21). Catalysed by beta-glucosidase: EMIHUDRAFT_103655; beta-glucosidase: EMIHUDRAFT_104185, EMIHUDRAFT_235923, EMIHUDRAFT_239718, EMIHUDRAFT_432641, EMIHUDRAFT_452503, EMIHUDRAFT_468499, EMIHUDRAFT_95707, EMIHUDRAFT_96385.
- Sphinganine <=> Sphinganine 1-phosphate. ATP + Sphinganine <=> ADP + Sphinganine 1-phosphate (R02976, EC 2.7.1.91). Catalysed by sphingosine kinase: EMIHUDRAFT_207387, EMIHUDRAFT_246668, EMIHUDRAFT_437034.
- Sphinganine 1-phosphate <=> Ethanolamine phosphate. Sphinganine 1-phosphate <=> Ethanolamine phosphate + Hexadecanal (R02464, EC 4.1.2.27). Catalysed by sphinganine-1-phosphate aldolase: EMIHUDRAFT_102422, EMIHUDRAFT_316847.
- Ethanolamine phosphate <=> Acetaldehyde. Ethanolamine phosphate + H2O <=> Acetaldehyde + Ammonia + Orthophosphate (R00748, EC 4.2.3.2). Catalysed by ethanolamine-phosphate phospho-lyase: EMIHUDRAFT_416568, EMIHUDRAFT_457990.
- Sphinganine <=> Dihydroceramide. Dihydroceramide + H2O <=> Fatty acid + Sphinganine (R06518, EC 3.5.1.23). Catalysed by dihydroceramidase: EMIHUDRAFT_218439, EMIHUDRAFT_225949, EMIHUDRAFT_371275, EMIHUDRAFT_432532, EMIHUDRAFT_454032, EMIHUDRAFT_454613.
- N-Acylsphingosine <=> Glucosylceramide. Glucosylceramide + H2O <=> D-Glucose + N-Acylsphingosine (R01498, EC 3.2.1.45). Catalysed by glucosylceramidase: EMIHUDRAFT_450016, EMIHUDRAFT_467231, EMIHUDRAFT_468032, EMIHUDRAFT_61724, EMIHUDRAFT_64183.
- S-(Hydroxymethyl)glutathione <=> S-Formylglutathione. S-(Hydroxymethyl)glutathione + NAD+ <=> S-Formylglutathione + NADH + H+ (R06983, EC 1.1.1.284). Catalysed by S-(hydroxymethyl)glutathione dehydrogenase / alcohol dehydrogenase: EMIHUDRAFT_414461, EMIHUDRAFT_425928, EMIHUDRAFT_448149.
- (GlcNAc)2 (Man)5 (Asn)1 <=> (GlcNAc)3 (Man)5 (Asn)1. UDP-N-acetyl-D-glucosamine + G00012 <=> UDP + G00013 (R05983, EC 2.4.1.101). Catalysed by alpha-1,3-mannosyl-glycoprotein beta-1,2-N-acetylglucosaminyltransferase: EMIHUDRAFT_252190, EMIHUDRAFT_451362, EMIHUDRAFT_452664, GLT1 (EMIHUDRAFT_460566).
- Molybdoenzyme molybdenum cofactor <=> Thio-molybdenum cofactor. Molybdoenzyme molybdenum cofactor + L-Cysteine + Reduced acceptor + H+ <=> Thio-molybdenum cofactor + L-Alanine + H2O + Acceptor (R11583, EC 2.8.1.9). Catalysed by molybdenum cofactor sulfurtransferase: EMIHUDRAFT_456573, EMIHUDRAFT_458486.
- Dopamine <=> 3,4-Dihydroxyphenylacetaldehyde. Dopamine + H2O + Oxygen <=> 3,4-Dihydroxyphenylacetaldehyde + Ammonia + Hydrogen peroxide (R04300, EC 1.4.3.21, 1.4.3.4). Catalysed by monoamine oxidase: EMIHUDRAFT_244346; primary-amine oxidase: EMIHUDRAFT_205572, EMIHUDRAFT_220023, EMIHUDRAFT_242812.
- Dopamine <=> 3-Methoxytyramine. S-Adenosyl-L-methionine + Dopamine <=> S-Adenosyl-L-homocysteine + 3-Methoxytyramine (R04301, EC 2.1.1.6). Catalysed by catechol O-methyltransferase: EMIHUDRAFT_433509.
- 3-Methoxytyramine <=> 3-Methoxy-4-hydroxyphenylacetaldehyde. 3-Methoxytyramine + H2O + Oxygen <=> 3-Methoxy-4-hydroxyphenylacetaldehyde + Hydrogen peroxide + Ammonia (R04890, EC 1.4.3.4). Catalysed by monoamine oxidase: EMIHUDRAFT_244346.
- Homovanillate <=> 3,4-Dihydroxyphenylacetate. S-Adenosyl-L-methionine + 3,4-Dihydroxyphenylacetate <=> S-Adenosyl-L-homocysteine + Homovanillate (R03304, EC 2.1.1.6). Catalysed by catechol O-methyltransferase: EMIHUDRAFT_433509.
- 5-Oxoproline <=> L-Glutamate. ATP + 5-Oxoproline + 2 H2O <=> ADP + Orthophosphate + L-Glutamate (R00251, EC 3.5.2.9). Catalysed by 5-oxoprolinase (ATP-hydrolysing): OPase (EMIHUDRAFT_428839), EMIHUDRAFT_430467.
- Propanoate <=> Propanoyl-CoA. ATP + Propanoate + CoA <=> AMP + Diphosphate + Propanoyl-CoA (R00925, EC 6.2.1.1). Catalysed by acetyl-CoA synthetase: EMIHUDRAFT_451133, EMIHUDRAFT_64778.
- D-Tagatose 6-phosphate <=> D-Tagatose 1,6-bisphosphate. D-Tagatose 6-phosphate + ATP <=> D-Tagatose 1,6-bisphosphate + ADP (R03236, EC 2.7.1.11). Catalysed by 6-phosphofructokinase 1: EMIHUDRAFT_67580.
- D-Tagatose 6-phosphate <=> D-Tagatose 1,6-bisphosphate. CTP + D-Tagatose 6-phosphate <=> CDP + D-Tagatose 1,6-bisphosphate (R03237, EC 2.7.1.11). Catalysed by 6-phosphofructokinase 1: EMIHUDRAFT_67580.
- D-Tagatose 6-phosphate <=> D-Tagatose 1,6-bisphosphate. UTP + D-Tagatose 6-phosphate <=> UDP + D-Tagatose 1,6-bisphosphate (R03238, EC 2.7.1.11). Catalysed by 6-phosphofructokinase 1: EMIHUDRAFT_67580.
- D-Tagatose 6-phosphate <=> D-Tagatose 1,6-bisphosphate. ITP + D-Tagatose 6-phosphate <=> IDP + D-Tagatose 1,6-bisphosphate (R03239, EC 2.7.1.11). Catalysed by 6-phosphofructokinase 1: EMIHUDRAFT_67580.
